chlorogenic acid biosynthesis I in an organism or community that the file does not name
Subsystem of filtered-Reactions.tbl (DriesClose/Validation-PaRMMoSaHN), a genome-scale metabolic model of an organism or community that the file does not name. It holds 3 reactions and 1 gene.

reaction | equation | compartment | EC | gene rule | PMID
S-Adenosyl-L-methionine:caffeoyl-CoA 3-O-methyltransferase | S-Adenosyl-L-methionine + Caffeoyl-CoA <-> H+ + S-Adenosyl-homocysteine + Feruloyl-CoA | cytosol | 2.1.1.104 | EABAIN_09330 | -
S-adenosyl-L-methionine:caffeoyl-CoA 3-O-methyltransferase | S-Adenosyl-L-methionine + 5-Hydroxyferuloyl-CoA <-> 2 H+ + S-Adenosyl-homocysteine + Sinapoyl-CoA | cytosol | 2.1.1.104 | EABAIN_09330 | -
Ferulate:CoA ligase (AMP-forming) | ATP + CoA + Ferulate -> PPi + H+ + AMP + Feruloyl-CoA | cytosol | 6.2.1.34 | - | -